Fructose and mannose metabolism in an organism or community that the file does not name
Subsystem of SRR9220302.asm1 (Gibbons-Lab/2021_microbiome_course_data), a genome-scale metabolic model of an organism or community that the file does not name. It holds 6 reactions and 6 genes.
The model file names no subsystems; reactions are grouped by the subsystem or pathway that their identifiers have in BiGG, VMH, KEGG or MetaCyc, so a group may be only a fragment of its pathway.

1. A6PAG
   ATP + D-Galactose -> ADP + D-Galactose 6-phosphate + H+  (cytosol)
   Genes: k141_26_8

2. A6PAG2
   ATP + Beta D-Galactose -> ADP + D-Galactose 6-phosphate + H+  (cytosol)
   Genes: k141_26_8

3. ABFPT2
   ATP + Beta-D-fructose -> ADP + D-Fructose 6-phosphate + H+  (cytosol)

4. D Fructose 1 phosphate D glyceraldehyde 3 phosphate lyase (FBA2), EC 4.1.2.13
   D-Fructose 1-phosphate <-> Dihydroxyacetone phosphate + D-Glyceraldehyde  (cytosol)
   Genes: k141_12_12

5. Mannose 1 phosphate guanylyltransferase (MAN1PT), EC 2.7.7.13
   GTP + H+ + D-Mannose 1-phosphate -> GDP-D-mannose + Diphosphate  (cytosol)
   Genes: k141_34_23 or k141_46_105 or k141_73_67

6. D sorbitol dehydrogenase  D fructose producing (SBTD_D2), EC 1.1.1.14, 1.1.1.15
   NAD+ + D-Sorbitol -> D-Fructose + H+ + NADH  (cytosol)
   Genes: k141_64_3

Genes: k141_26_8, k141_12_12, k141_34_23, k141_46_105, k141_73_67, k141_64_3